De Novo Triacylglycerol Biosynthesis TG(22:1(13Z)/22:0/18:3(6Z,9Z,12Z)) (SMP0172296)

Organism: Rattus norvegicus
Category: Metabolite Pathway / Metabolic
Propagated by homology from SMP0023472

Description:
A triglyceride (TG, triacylglycerol, TAG, or triacylglyceride) is an ester derived from glycerol and three fatty acids. Triglycerides are the main constituents of body fat in humans and other animals, as well as vegetable fat. They are also present in the blood to enable the bidirectional transference of adipose fat and blood glucose from the liver, and are a major component of human skin oils. (Wikipedia) De novo biosynthesis of triglycerides is also known as the phosphatidic acid pathway, and it is mainly associated with the liver and adipose tissue. All membrane-localized enzymes are coloured dark green in the image. First, dihydroxyacetone phosphate (or glycerone phosphate) from glycolysis is used by the cytosolic enzyme glycerol-3-phosphate dehydrogenase [NAD(+)] to synthesize sn-glycerol 3-phosphate. Second, the mitochondrial outer membrane enzyme glycerol-3-phosphate acyltransferase esterifies an acyl-group to the sn-1 position of sn-glycerol 3-phosphate to form 1-acyl-sn-glycerol 3-phosphate (lysophosphatidic acid or LPA). The next three steps are localized to the endoplasmic reticulum membrane. The enzyme 1-acyl-sn-glycerol-3-phosphate acyltransferase converts LPA into phosphatidic acid (1,2-diacyl-sn-glycerol 3-phosphate) by esterifying an acyl-group to the sn-2 position of the glycerol backbone. Next, magnesium-dependent phosphatidate phosphatase catalyzes the conversion of phosphatidic acid into diacylglycerol. Last, the enzyme diacylglycerol O-acyltransferase synthesizes triacylglycerol from diacylglycerol and a fatty acyl-CoA.

Reactions among these elements:
1. Dihydroxyacetone phosphate + NADH => Glycerol 3-phosphate + NAD; catalysed by Glycerol-3-phosphate dehydrogenase [NAD(+)], cytoplasmic
2. Erucoyl-CoA + Glycerol 3-phosphate => Coenzyme A + LysoPA(22:1(13Z)/0:0); catalysed by Glycerol-3-phosphate acyltransferase (Gpat2)
3. LysoPA(22:1(13Z)/0:0) + Docosanoyl-CoA => Coenzyme A + PA(22:1(13Z)/22:0); catalysed by 1-Acyl-sn-glycerol-3-phosphate acyltransferase
4. PA(22:1(13Z)/22:0) + Water => DG(22:1(13Z)/22:0/0:0) + Phosphate; catalysed by Phosphatidate phosphatase
5. DG(22:1(13Z)/22:0/0:0) + γ-Linolenoyl-CoA => TG(22:1(13Z)/22:0/18:3(6Z,9Z,12Z)) + Coenzyme A; catalysed by Diacylglycerol O-acyltransferase

Proteins:
Glycerol-3-phosphate dehydrogenase [NAD(+)], cytoplasmic (Gpd1, Q5I0F4)

Metabolites:
Coenzyme A; DG(22:1(13Z)/22:0/0:0); Dihydroxyacetone phosphate; Docosanoyl-CoA; Erucoyl-CoA; Glycerol 3-phosphate; Hydrogen Ion; LysoPA(22:1(13Z)/0:0); NAD; NADH; PA(22:1(13Z)/22:0); Phosphate; TG(22:1(13Z)/22:0/18:3(6Z,9Z,12Z)); Water; γ-Linolenoyl-CoA

References:
PMID 15057822, PMID 22673903